A KEGG organism pathway
Organism: Delftia lacustris (Prokaryotes > Bacteria > Betaproteobacteria > Delftia) (part 1 of 3)
Projected from a reference pathway through KEGG orthologs, so not all of it need apply to this organism.

Reaction sequence 1
1. Pyruvate <=> (S)-2-Acetolactate. (S)-2-Acetolactate + CO2 <=> 2 Pyruvate (R00226, EC 2.2.1.6). Catalysed by acetolactate synthase I/II/III large subunit: I6G47_12800, I6G47_19520, I6G47_19830, I6G47_31745; acetolactate synthase I/III small subunit: ilvN (I6G47_31750).
2. (S)-2-Acetolactate <=> 3-Hydroxy-3-methyl-2-oxobutanoic acid (R05071, EC 1.1.1.86). Catalysed by ketol-acid reductoisomerase: ilvC (I6G47_31755).
3. 3-Hydroxy-3-methyl-2-oxobutanoic acid <=> (R)-2,3-Dihydroxy-3-methylbutanoate. (R)-2,3-Dihydroxy-3-methylbutanoate + NADP+ <=> 3-Hydroxy-3-methyl-2-oxobutanoic acid + NADPH + H+ (R04440, EC 1.1.1.86). Catalysed by ketol-acid reductoisomerase: ilvC.
  Alternative to steps 2-3: (S)-2-Acetolactate => (R)-2,3-Dihydroxy-3-methylbutanoate. (R)-2,3-Dihydroxy-3-methylbutanoate + NADP+ <=> (S)-2-Acetolactate + NADPH + H+ (R04439, EC 1.1.1.86). Catalysed by ketol-acid reductoisomerase: ilvC.
4. (R)-2,3-Dihydroxy-3-methylbutanoate <=> 3-Methyl-2-oxobutanoic acid. (R)-2,3-Dihydroxy-3-methylbutanoate <=> 3-Methyl-2-oxobutanoic acid + H2O (R04441, EC 4.2.1.9). Catalysed by dihydroxy-acid dehydratase: ilvD (I6G47_08650), ilvD (I6G47_10445), I6G47_11960.
5. 3-Methyl-2-oxobutanoic acid <=> L-Valine. L-Valine + 2-Oxoglutarate <=> 3-Methyl-2-oxobutanoic acid + L-Glutamate (R01214, EC 2.6.1.42). Catalysed by branched-chain amino acid aminotransferase: I6G47_23860.
6. New starting compound: 2-Oxobutanoate <=> (S)-2-Aceto-2-hydroxybutanoate. Pyruvate + 2-Oxobutanoate <=> (S)-2-Aceto-2-hydroxybutanoate + CO2 (R08648, EC 2.2.1.6). Catalysed by acetolactate synthase I/II/III large subunit: I6G47_12800, I6G47_19520, I6G47_19830, I6G47_31745; acetolactate synthase I/III small subunit: ilvN.
7. (S)-2-Aceto-2-hydroxybutanoate <=> (R)-3-Hydroxy-3-methyl-2-oxopentanoate (R05069, EC 1.1.1.86). Catalysed by ketol-acid reductoisomerase: ilvC.
8. (R)-3-Hydroxy-3-methyl-2-oxopentanoate <=> (R)-2,3-Dihydroxy-3-methylpentanoate. (R)-2,3-Dihydroxy-3-methylpentanoate + NADP+ <=> (R)-3-Hydroxy-3-methyl-2-oxopentanoate + NADPH + H+ (R05068, EC 1.1.1.86). Catalysed by ketol-acid reductoisomerase: ilvC.
9. (R)-2,3-Dihydroxy-3-methylpentanoate <=> (S)-3-Methyl-2-oxopentanoic acid. (R)-2,3-Dihydroxy-3-methylpentanoate <=> (S)-3-Methyl-2-oxopentanoic acid + H2O (R05070, EC 4.2.1.9). Catalysed by dihydroxy-acid dehydratase: ilvD, I6G47_11960.
10. (S)-3-Methyl-2-oxopentanoic acid <=> L-Isoleucine. L-Isoleucine + 2-Oxoglutarate <=> (S)-3-Methyl-2-oxopentanoic acid + L-Glutamate (R02199, EC 2.6.1.42). Catalysed by branched-chain amino acid aminotransferase: I6G47_23860.

Reaction sequence 2
1. 5-Phospho-alpha-D-ribose 1-diphosphate <=> 1-(5-Phospho-D-ribosyl)-ATP. 1-(5-Phospho-D-ribosyl)-ATP + Diphosphate <=> ATP + 5-Phospho-alpha-D-ribose 1-diphosphate (R01071, EC 2.4.2.17). Catalysed by ATP phosphoribosyltransferase: I6G47_28130; ATP phosphoribosyltransferase regulatory subunit: I6G47_30985.
2. 1-(5-Phospho-D-ribosyl)-ATP <=> Phosphoribosyl-AMP. 1-(5-Phospho-D-ribosyl)-ATP + H2O <=> Phosphoribosyl-AMP + Diphosphate (R04035, EC 3.6.1.31). Catalysed by phosphoribosyl-ATP pyrophosphohydrolase: I6G47_28010.
3. Phosphoribosyl-AMP <=> 5-(5-Phospho-D-ribosylaminoformimino)-1-(5-phosphoribosyl)-imidazole-4-carboxamide. Phosphoribosyl-AMP + H2O <=> 5-(5-Phospho-D-ribosylaminoformimino)-1-(5-phosphoribosyl)-imidazole-4-carboxamide (R04037, EC 3.5.4.19). Catalysed by phosphoribosyl-AMP cyclohydrolase: hisI (I6G47_26105), hisI (I6G47_28015).
4. 5-(5-Phospho-D-ribosylaminoformimino)-1-(5-phosphoribosyl)-imidazole-4-carboxamide <=> N-(5'-Phospho-D-1'-ribulosylformimino)-5-amino-1-(5''-phospho-D-ribosyl)-4-imidazolecarboxamide (R04640, EC 5.3.1.16). Catalysed by phosphoribosylformimino-5-aminoimidazole carboxamide ribotide isomerase: hisA (I6G47_28170).
5. N-(5'-Phospho-D-1'-ribulosylformimino)-5-amino-1-(5''-phospho-D-ribosyl)-4-imidazolecarboxamide <=> D-erythro-1-(Imidazol-4-yl)glycerol 3-phosphate. N-(5'-Phospho-D-1'-ribulosylformimino)-5-amino-1-(5''-phospho-D-ribosyl)-4-imidazolecarboxamide + L-Glutamine <=> D-erythro-1-(Imidazol-4-yl)glycerol 3-phosphate + 1-(5'-Phosphoribosyl)-5-amino-4-imidazolecarboxamide + L-Glutamate (R04558, EC 4.3.2.10). Catalysed by imidazole glycerol-phosphate synthase subunit HisF: hisF (I6G47_28020); imidazole glycerol-phosphate synthase subunit HisH: hisH (I6G47_28165).
6. D-erythro-1-(Imidazol-4-yl)glycerol 3-phosphate <=> 3-(Imidazol-4-yl)-2-oxopropyl phosphate. D-erythro-1-(Imidazol-4-yl)glycerol 3-phosphate <=> 3-(Imidazol-4-yl)-2-oxopropyl phosphate + H2O (R03457, EC 4.2.1.19). Catalysed by imidazoleglycerol-phosphate dehydratase: hisB (I6G47_28160).
7. 3-(Imidazol-4-yl)-2-oxopropyl phosphate <=> L-Histidinol phosphate. L-Histidinol phosphate + 2-Oxoglutarate <=> 3-(Imidazol-4-yl)-2-oxopropyl phosphate + L-Glutamate (R03243, EC 2.6.1.9). Catalysed by histidinol-phosphate aminotransferase: I6G47_10210, I6G47_22475, I6G47_28155.
8. L-Histidinol phosphate <=> L-Histidinol. L-Histidinol phosphate + H2O <=> L-Histidinol + Orthophosphate (R03013, EC 3.1.3.15). Catalysed by histidinol-phosphatase: I6G47_13600.
9. L-Histidinol <=> L-Histidinal. L-Histidinol + NAD+ <=> L-Histidinal + NADH + H+ (R03012, EC 1.1.1.23). Catalysed by histidinol dehydrogenase: hisD (I6G47_28140).
10. L-Histidinal <=> L-Histidine. L-Histidinal + H2O + NAD+ <=> L-Histidine + NADH + H+ (R01163, EC 1.1.1.23). Catalysed by histidinol dehydrogenase: hisD.

Reaction sequence 3
1. L-Glutamate <=> L-Glutamyl-tRNA(Glu). tRNA(Glu) + L-Glutamate + ATP <=> L-Glutamyl-tRNA(Glu) + Diphosphate + AMP (R05578, EC 6.1.1.17). Catalysed by glutamyl-tRNA synthetase: I6G47_00310.
2. L-Glutamyl-tRNA(Glu) <=> (S)-4-Amino-5-oxopentanoate. L-Glutamyl-tRNA(Glu) + NADPH + H+ <=> (S)-4-Amino-5-oxopentanoate + tRNA(Glu) + NADP+ (R04109, EC 1.2.1.70). Catalysed by glutamyl-tRNA reductase: I6G47_28360.
3. (S)-4-Amino-5-oxopentanoate <=> 5-Aminolevulinate. 5-Aminolevulinate <=> (S)-4-Amino-5-oxopentanoate (R02272, EC 5.4.3.8). Catalysed by glutamate-1-semialdehyde 2,1-aminomutase: I6G47_09280, hemL (I6G47_16815).
4. 5-Aminolevulinate <=> Porphobilinogen. 2 5-Aminolevulinate <=> Porphobilinogen + 2 H2O (R00036, EC 4.2.1.24). Catalysed by porphobilinogen synthase: hemB (I6G47_24230).
5. Porphobilinogen <=> Hydroxymethylbilane. 4 Porphobilinogen + H2O <=> Hydroxymethylbilane + 4 Ammonia (R00084, EC 2.5.1.61). Catalysed by hydroxymethylbilane synthase: hemC (I6G47_13045).
6. Hydroxymethylbilane <=> Uroporphyrinogen III. Hydroxymethylbilane <=> Uroporphyrinogen III + H2O (R03165, EC 4.2.1.75). Catalysed by uroporphyrinogen-III synthase: I6G47_13050.
7. Uroporphyrinogen III <=> Coproporphyrinogen III. Uroporphyrinogen III <=> Coproporphyrinogen III + 4 CO2 (R03197, EC 4.1.1.37). Catalysed by uroporphyrinogen decarboxylase: I6G47_24855.
8. Coproporphyrinogen III <=> Protoporphyrinogen IX. Coproporphyrinogen III + Oxygen <=> Protoporphyrinogen IX + 2 CO2 + 2 H2O (R03220, EC 1.3.3.3). Catalysed by coproporphyrinogen III oxidase: hemF (I6G47_06375). Alternatively: Coproporphyrinogen III + 2 S-Adenosyl-L-methionine <=> Protoporphyrinogen IX + 2 CO2 + 2 L-Methionine + 2 5'-Deoxyadenosine (R06895, EC 1.3.98.3). Catalysed by oxygen-independent coproporphyrinogen III oxidase: hemN (I6G47_10310).
9. Protoporphyrinogen IX => Protoporphyrin. Protoporphyrinogen IX + 3 Acceptor <=> Protoporphyrin + 3 Reduced acceptor (R12605, EC 1.3.99.-). Catalysed by protoporphyrinogen IX oxidase: I6G47_24235.
10. Protoporphyrin <=> Heme. Protoporphyrin + Fe2+ <=> Heme + 2 H+ (R00310, EC 4.98.1.1). Catalysed by protoporphyrin/coproporphyrin ferrochelatase: I6G47_11390.

Reaction sequence 4
1. GTP <=> 2,5-Diamino-6-(5-phospho-D-ribosylamino)pyrimidin-4(3H)-one. GTP + 4 H2O <=> Formate + 2,5-Diamino-6-(5-phospho-D-ribosylamino)pyrimidin-4(3H)-one + 2 Orthophosphate (R00425, EC 3.5.4.25). Catalysed by 3,4-dihydroxy 2-butanone 4-phosphate synthase / GTP cyclohydrolase II: I6G47_11875.
2. 2,5-Diamino-6-(5-phospho-D-ribosylamino)pyrimidin-4(3H)-one <=> 5-Amino-6-(5'-phosphoribosylamino)uracil. 2,5-Diamino-6-(5-phospho-D-ribosylamino)pyrimidin-4(3H)-one + H2O <=> 5-Amino-6-(5'-phosphoribosylamino)uracil + Ammonia (R03459, EC 3.5.4.26). Catalysed by diaminohydroxyphosphoribosylaminopyrimidine deaminase / 5-amino-6-(5-phosphoribosylamino)uracil reductase: ribD (I6G47_30025).
3. 5-Amino-6-(5'-phosphoribosylamino)uracil <=> 5-Amino-6-(5'-phospho-D-ribitylamino)uracil. 5-Amino-6-(5'-phospho-D-ribitylamino)uracil + NADP+ <=> 5-Amino-6-(5'-phosphoribosylamino)uracil + NADPH + H+ (R03458, EC 1.1.1.193). Catalysed by diaminohydroxyphosphoribosylaminopyrimidine deaminase / 5-amino-6-(5-phosphoribosylamino)uracil reductase: ribD.
4. 5-Amino-6-(5'-phospho-D-ribitylamino)uracil <=> 5-Amino-6-(1-D-ribitylamino)uracil. 5-Amino-6-(5'-phospho-D-ribitylamino)uracil + H2O <=> 5-Amino-6-(1-D-ribitylamino)uracil + Orthophosphate (R07280, EC 3.1.3.104). Catalysed by FMN hydrolase / 5-amino-6-(5-phospho-D-ribitylamino)uracil phosphatase: I6G47_11385.
5. New starting compound: D-Ribulose 5-phosphate <=> L-3,4-Dihydroxybutan-2-one 4-phosphate. D-Ribulose 5-phosphate <=> L-3,4-Dihydroxybutan-2-one 4-phosphate + Formate (R07281, EC 4.1.99.12). Catalysed by 3,4-dihydroxy 2-butanone 4-phosphate synthase / GTP cyclohydrolase II: I6G47_11875.
6. 5-Amino-6-(1-D-ribitylamino)uracil + L-3,4-Dihydroxybutan-2-one 4-phosphate <=> 6,7-Dimethyl-8-(D-ribityl)lumazine. 5-Amino-6-(1-D-ribitylamino)uracil + L-3,4-Dihydroxybutan-2-one 4-phosphate <=> 6,7-Dimethyl-8-(D-ribityl)lumazine + 2 H2O + Orthophosphate (R04457, EC 2.5.1.78). Catalysed by 6,7-dimethyl-8-ribityllumazine synthase: I6G47_11880, I6G47_13560.
7. 6,7-Dimethyl-8-(D-ribityl)lumazine <=> Riboflavin. 2 6,7-Dimethyl-8-(D-ribityl)lumazine <=> Riboflavin + 5-Amino-6-(1-D-ribitylamino)uracil (R00066, EC 2.5.1.9). Catalysed by riboflavin synthase: I6G47_26995.
8. Riboflavin <=> FMN. ATP + Riboflavin <=> ADP + FMN (R00549, EC 2.7.1.26). Catalysed by riboflavin kinase / FMN adenylyltransferase: I6G47_28975.
9. FMN <=> FAD. ATP + FMN <=> Diphosphate + FAD (R00161, EC 2.7.7.2). Catalysed by riboflavin kinase / FMN adenylyltransferase: I6G47_28975.

Reaction sequence 5
1. Phosphoenolpyruvate + D-Erythrose 4-phosphate <=> 2-Dehydro-3-deoxy-D-arabino-heptonate 7-phosphate. Phosphoenolpyruvate + D-Erythrose 4-phosphate + H2O <=> 2-Dehydro-3-deoxy-D-arabino-heptonate 7-phosphate + Orthophosphate (R01826, EC 2.5.1.54). Catalysed by 3-deoxy-7-phosphoheptulonate synthase: I6G47_14355, I6G47_17210.
2. 2-Dehydro-3-deoxy-D-arabino-heptonate 7-phosphate <=> 3-Dehydroquinate. 2-Dehydro-3-deoxy-D-arabino-heptonate 7-phosphate <=> 3-Dehydroquinate + Orthophosphate (R03083, EC 4.2.3.4). Catalysed by 3-dehydroquinate synthase: aroB (I6G47_27895).
3. 3-Dehydroquinate <=> 3-Dehydroshikimate. 3-Dehydroquinate <=> 3-Dehydroshikimate + H2O (R03084, EC 4.2.1.10). Catalysed by 3-dehydroquinate dehydratase II: aroQ (I6G47_02190), aroQ (I6G47_11755).
4. 3-Dehydroshikimate <=> Shikimate. Shikimate + NADP+ <=> 3-Dehydroshikimate + NADPH + H+ (R02413, EC 1.1.1.25). Catalysed by shikimate dehydrogenase: aroE (I6G47_17245).
5. Shikimate <=> Shikimate 3-phosphate. ATP + Shikimate <=> ADP + Shikimate 3-phosphate (R02412, EC 2.7.1.71). Catalysed by shikimate kinase: I6G47_27890.
6. Shikimate 3-phosphate <=> 5-O-(1-Carboxyvinyl)-3-phosphoshikimate. Phosphoenolpyruvate + Shikimate 3-phosphate <=> Orthophosphate + 5-O-(1-Carboxyvinyl)-3-phosphoshikimate (R03460, EC 2.5.1.19). Catalysed by 3-phosphoshikimate 1-carboxyvinyltransferase: I6G47_00625.
7. 5-O-(1-Carboxyvinyl)-3-phosphoshikimate <=> Chorismate. 5-O-(1-Carboxyvinyl)-3-phosphoshikimate <=> Chorismate + Orthophosphate (R01714, EC 4.2.3.5). Catalysed by chorismate synthase: aroC (I6G47_31270).

Reaction sequence 6
1. Chorismate <=> Anthranilate. Chorismate + Ammonia <=> Anthranilate + Pyruvate + H2O (R00985, EC 4.1.3.27). Catalysed by anthranilate synthase component I: I6G47_20905; anthranilate synthase component II: I6G47_20820. Alternatively: Chorismate + L-Glutamine <=> Anthranilate + Pyruvate + L-Glutamate (R00986, EC 4.1.3.27). Catalysed by anthranilate synthase component I: I6G47_20905; anthranilate synthase component II: I6G47_20820.
2. Anthranilate <=> N-(5-Phospho-D-ribosyl)anthranilate. N-(5-Phospho-D-ribosyl)anthranilate + Diphosphate <=> Anthranilate + 5-Phospho-alpha-D-ribose 1-diphosphate (R01073, EC 2.4.2.18). Catalysed by anthranilate phosphoribosyltransferase: trpD (I6G47_20815).
3. N-(5-Phospho-D-ribosyl)anthranilate <=> 1-(2-Carboxyphenylamino)-1-deoxy-D-ribulose 5-phosphate (R03509, EC 5.3.1.24). Catalysed by phosphoribosylanthranilate isomerase: I6G47_29810.
4. 1-(2-Carboxyphenylamino)-1-deoxy-D-ribulose 5-phosphate <=> Indoleglycerol phosphate. 1-(2-Carboxyphenylamino)-1-deoxy-D-ribulose 5-phosphate <=> Indoleglycerol phosphate + CO2 + H2O (R03508, EC 4.1.1.48). Catalysed by indole-3-glycerol phosphate synthase: trpC (I6G47_20810).
5. Indoleglycerol phosphate <=> L-Tryptophan. L-Serine + Indoleglycerol phosphate <=> L-Tryptophan + D-Glyceraldehyde 3-phosphate + H2O (R02722, EC 4.2.1.20). Catalysed by tryptophan synthase alpha chain: I6G47_29800; tryptophan synthase beta chain: trpB (I6G47_05685), trpB (I6G47_29805).

Reaction sequence 7
1. Acetyl-CoA + Oxaloacetate <=> Citrate. Citrate + CoA <=> Acetyl-CoA + H2O + Oxaloacetate (R00351, EC 2.3.3.1, 2.3.3.5). Catalysed by citrate synthase: I6G47_12095, I6G47_20650, I6G47_31535; 2-methylcitrate synthase: prpC (I6G47_26355).
2. Citrate <=> cis-Aconitate. Citrate <=> cis-Aconitate + H2O (R01325, EC 4.2.1.3). Catalysed by aconitate hydratase: I6G47_12015; aconitate hydratase 2 / 2-methylisocitrate dehydratase: acnB (I6G47_12040).
3. cis-Aconitate <=> Isocitrate. Isocitrate <=> cis-Aconitate + H2O (R01900, EC 4.2.1.3). Catalysed by aconitate hydratase: I6G47_12015; aconitate hydratase 2 / 2-methylisocitrate dehydratase: acnB.
4. Isocitrate <=> Glyoxylate. Isocitrate <=> Succinate + Glyoxylate (R00479, EC 4.1.3.1). Catalysed by isocitrate/methylisocitrate lyase: aceA (I6G47_01355).
5. Acetyl-CoA + Glyoxylate <=> (S)-Malate. (S)-Malate + CoA <=> Acetyl-CoA + H2O + Glyoxylate (R00472, EC 2.3.3.9). Catalysed by malate synthase: I6G47_21340.
6. (S)-Malate <=> Oxaloacetate. (S)-Malate + NAD+ <=> Oxaloacetate + NADH + H+ (R00342, EC 1.1.1.37). Catalysed by malate dehydrogenase: I6G47_12060.

Reaction sequence 8
1. L-Aspartate <=> 4-Phospho-L-aspartate. ATP + L-Aspartate <=> ADP + 4-Phospho-L-aspartate (R00480, EC 2.7.2.4). Catalysed by aspartate kinase: I6G47_11655.
2. 4-Phospho-L-aspartate <=> L-Aspartate 4-semialdehyde. L-Aspartate 4-semialdehyde + Orthophosphate + NADP+ <=> 4-Phospho-L-aspartate + NADPH + H+ (R02291, EC 1.2.1.11). Catalysed by aspartate-semialdehyde dehydrogenase: asd (I6G47_29825).
3. L-Aspartate 4-semialdehyde <=> L-Homoserine. L-Homoserine + NAD+ <=> L-Aspartate 4-semialdehyde + NADH + H+ (R01773, EC 1.1.1.3). Catalysed by homoserine dehydrogenase: I6G47_29925. Alternatively: L-Homoserine + NADP+ <=> L-Aspartate 4-semialdehyde + NADPH + H+ (R01775, EC 1.1.1.3). Catalysed by homoserine dehydrogenase: I6G47_29925.
4. L-Homoserine <=> O-Phospho-L-homoserine. ATP + L-Homoserine <=> ADP + O-Phospho-L-homoserine (R01771, EC 2.7.1.39). Catalysed by homoserine kinase type II: I6G47_29275.
5. O-Phospho-L-homoserine <=> L-Threonine. O-Phospho-L-homoserine + H2O <=> L-Threonine + Orthophosphate (R01466, EC 4.2.3.1). Catalysed by threonine synthase: I6G47_29930.

Reaction sequence 9
1. L-Valine <=> 3-Methyl-2-oxobutanoic acid. Reaction R01214 (I6G47_23860), as in step 5 of reaction sequence 1.
2. 3-Methyl-2-oxobutanoic acid <=> 2-Dehydropantoate. 5,10-Methylenetetrahydrofolate + 3-Methyl-2-oxobutanoic acid + H2O <=> Tetrahydrofolate + 2-Dehydropantoate (R01226, EC 2.1.2.11). Catalysed by 3-methyl-2-oxobutanoate hydroxymethyltransferase: panB (I6G47_15170).
3. 2-Dehydropantoate <=> (R)-Pantoate. (R)-Pantoate + NADP+ <=> 2-Dehydropantoate + NADPH + H+ (R02472, EC 1.1.1.169). Catalysed by 2-dehydropantoate 2-reductase: I6G47_01910, I6G47_15320, I6G47_16920, I6G47_30780.
4. New starting compound: L-Aspartate <=> beta-Alanine. L-Aspartate <=> beta-Alanine + CO2 (R00489, EC 4.1.1.11). Catalysed by aspartate 1-decarboxylase: I6G47_15105.
5. (R)-Pantoate + beta-Alanine <=> Pantothenate. ATP + (R)-Pantoate + beta-Alanine <=> AMP + Diphosphate + Pantothenate (R02473, EC 6.3.2.1). Catalysed by pantoate--beta-alanine ligase: I6G47_15175.

Reaction sequence 10
1. 3-Methyl-2-oxobutanoic acid + Acetyl-CoA <=> alpha-Isopropylmalate. alpha-Isopropylmalate + CoA <=> Acetyl-CoA + 3-Methyl-2-oxobutanoic acid + H2O (R01213, EC 2.3.3.13). Catalysed by 2-isopropylmalate synthase: I6G47_29430, leuA (I6G47_31765), I6G47_31770.
2. alpha-Isopropylmalate <=> (2R,3S)-3-Isopropylmalate. alpha-Isopropylmalate <=> 2-Isopropylmaleate + H2O (R03968, EC 4.2.1.33). Catalysed by 3-isopropylmalate/(R)-2-methylmalate dehydratase large subunit: leuC (I6G47_29845); 3-isopropylmalate/(R)-2-methylmalate dehydratase small subunit: leuD (I6G47_29835). Then: (2R,3S)-3-Isopropylmalate <=> 2-Isopropylmaleate + H2O (R04001, EC 4.2.1.33). Catalysed by 3-isopropylmalate/(R)-2-methylmalate dehydratase large subunit: leuC; 3-isopropylmalate/(R)-2-methylmalate dehydratase small subunit: leuD.
3. (2R,3S)-3-Isopropylmalate => 4-Methyl-2-oxopentanoate. (2R,3S)-3-Isopropylmalate + NAD+ <=> (2S)-2-Isopropyl-3-oxosuccinate + NADH + H+ (R04426, EC 1.1.1.85). Catalysed by 3-isopropylmalate dehydrogenase: leuB (I6G47_29830). Then: 4-Methyl-2-oxopentanoate + CO2 <=> (2S)-2-Isopropyl-3-oxosuccinate (R01652). Non-enzymatic.

Reaction sequence 11
1. D-Glucose 1-phosphate <=> dTDP-glucose. dTTP + D-Glucose 1-phosphate <=> Diphosphate + dTDP-glucose (R02328, EC 2.7.7.24). Catalysed by glucose-1-phosphate thymidylyltransferase: rfbA (I6G47_18155).
2. dTDP-glucose <=> dTDP-4-oxo-6-deoxy-D-glucose. dTDP-glucose <=> dTDP-4-oxo-6-deoxy-D-glucose + H2O (R06513, EC 4.2.1.46). Catalysed by dTDP-glucose 4,6-dehydratase: rfbB (I6G47_18165).
3. dTDP-4-oxo-6-deoxy-D-glucose <=> dTDP-4-dehydro-beta-L-rhamnose (R06514, EC 5.1.3.13). Catalysed by dTDP-4-dehydrorhamnose 3,5-epimerase: rfbC (I6G47_18150).
4. dTDP-4-dehydro-beta-L-rhamnose <=> dTDP-L-rhamnose. dTDP-L-rhamnose + NADP+ <=> dTDP-4-dehydro-beta-L-rhamnose + NADPH + H+ (R02777, EC 1.1.1.133). Catalysed by dTDP-4-dehydrorhamnose reductase: rfbD (I6G47_18160).

Reaction sequence 12
1. Chorismate <=> Prephenate (R01715, EC 5.4.99.5). Catalysed by chorismate mutase / prephenate dehydratase: pheA (I6G47_00635).
2. Prephenate <=> Phenylpyruvate. Prephenate <=> Phenylpyruvate + H2O + CO2 (R01373, EC 4.2.1.51). Catalysed by chorismate mutase / prephenate dehydratase: pheA.
3. Phenylpyruvate <=> L-Phenylalanine. L-Phenylalanine + 2-Oxoglutarate <=> Phenylpyruvate + L-Glutamate (R00694, EC 2.6.1.1, 2.6.1.57, 2.6.1.9). Catalysed by aspartate aminotransferase: I6G47_26760; histidinol-phosphate aminotransferase: I6G47_10210, I6G47_22475, I6G47_28155; aromatic-amino-acid transaminase: I6G47_04120, I6G47_13690.

Reaction sequence 13
1. L-Serine <=> O-Acetyl-L-serine. L-Serine + Acetyl-CoA <=> O-Acetyl-L-serine + CoA (R00586, EC 2.3.1.30). Catalysed by serine O-acetyltransferase: cysE (I6G47_12670), I6G47_26680.
2. O-Acetyl-L-serine + Hydrogen sulfide <=> L-Cysteine. O-Acetyl-L-serine + Hydrogen sulfide <=> L-Cysteine + Acetate (R00897, EC 2.5.1.47). Catalysed by cysteine synthase: cysK (I6G47_17440), I6G47_30235.

Reaction sequence 14 (genes listed for only part of it)
1. D-Ribulose 1,5-bisphosphate <=> 2-Phosphoglycolate + 3-Phospho-D-glycerate. Reaction R03140. No gene is listed for this step.
2. 2-Phosphoglycolate <=> Glycolate. 2-Phosphoglycolate + H2O <=> Glycolate + Orthophosphate (R01334, EC 3.1.3.18). Catalysed by phosphoglycolate phosphatase: I6G47_20955, I6G47_29620.
3. Glycolate + Oxygen <=> Glyoxylate + Hydrogen peroxide (R00475, EC 1.1.3.15). Catalysed by glycolate dehydrogenase FAD-linked subunit: I6G47_19085; glycolate dehydrogenase FAD-binding subunit: glcE (I6G47_23795); glycolate dehydrogenase iron-sulfur subunit: glcF (I6G47_23805).
4. Hydrogen peroxide <=> Oxygen. 2 Hydrogen peroxide <=> Oxygen + 2 H2O (R00009, EC 1.11.1.6). Catalysed by catalase: I6G47_02570, I6G47_03025, I6G47_23220.
5. From the product of step 3: Glyoxylate + L-Glutamate <=> 2-Oxoglutarate + Glycine. Glycine + 2-Oxoglutarate <=> Glyoxylate + L-Glutamate (R00372, EC 2.6.1.44, 2.6.1.-). Catalysed by alanine-glyoxylate transaminase / serine-glyoxylate transaminase / serine-pyruvate transaminase: I6G47_08105; 2-aminoadipate transaminase: I6G47_10030, I6G47_24985, I6G47_27300.
  Alternative to step 5: Glyoxylate => Glycine. L-Alanine + Glyoxylate <=> Pyruvate + Glycine (R00369, EC 2.6.1.44, 2.6.1.-). Catalysed by alanine-glyoxylate transaminase / serine-glyoxylate transaminase / serine-pyruvate transaminase: I6G47_08105; 2-aminoadipate transaminase: I6G47_10030, I6G47_24985, I6G47_27300.
6. Glycine <=> L-Serine. 5,10-Methylenetetrahydrofolate + Glycine + H2O <=> Tetrahydrofolate + L-Serine (R00945, EC 2.1.2.1). Catalysed by glycine hydroxymethyltransferase: I6G47_05565, I6G47_05590, I6G47_31280.
7. L-Serine + Glyoxylate <=> Hydroxypyruvate + Glycine (R00588, EC 2.6.1.45). Catalysed by alanine-glyoxylate transaminase / serine-glyoxylate transaminase / serine-pyruvate transaminase: I6G47_08105.
8. Hydroxypyruvate <=> D-Glycerate. D-Glycerate + NAD+ <=> Hydroxypyruvate + NADH + H+ (R01388, EC 1.1.1.81). Catalysed by glyoxylate/hydroxypyruvate/2-ketogluconate reductase: I6G47_00550; glyoxylate/hydroxypyruvate reductase: I6G47_17515, I6G47_25755, I6G47_27440. Alternatively: D-Glycerate + NADP+ <=> Hydroxypyruvate + NADPH + H+ (R01392, EC 1.1.1.79, 1.1.1.81). Catalysed by glyoxylate/hydroxypyruvate/2-ketogluconate reductase: I6G47_00550; glyoxylate/hydroxypyruvate reductase: I6G47_17515, I6G47_25755, I6G47_27440.
9. D-Glycerate <=> 3-Phospho-D-glycerate. Reaction R01514. No gene is listed for this step.
10. From the product of step 7: Glycine <=> Ammonia. Glycine + Tetrahydrofolate + NAD+ <=> 5,10-Methylenetetrahydrofolate + Ammonia + CO2 + NADH + H+ (R01221, EC 1.4.1.27). Catalysed by glycine cleavage system P protein (glycine dehydrogenase): gcvP (I6G47_02645); dihydrolipoyl dehydrogenase: I6G47_04040, lpdA (I6G47_04260), lpdA (I6G47_06515); glycine cleavage system T protein (aminomethyltransferase): gcvT (I6G47_02655); glycine cleavage system H protein: gcvH (I6G47_02650).

Reaction sequence 15 (genes listed for only part of it)
1. D-Glyceraldehyde 3-phosphate + Pyruvate <=> 1-Deoxy-D-xylulose 5-phosphate. Pyruvate + D-Glyceraldehyde 3-phosphate <=> 1-Deoxy-D-xylulose 5-phosphate + CO2 (R05636, EC 2.2.1.7). Catalysed by 1-deoxy-D-xylulose-5-phosphate synthase: dxs (I6G47_12990).
2. 1-Deoxy-D-xylulose 5-phosphate <=> 2-C-Methyl-D-erythritol 4-phosphate. 2-C-Methyl-D-erythritol 4-phosphate + NADP+ <=> 1-Deoxy-D-xylulose 5-phosphate + NADPH + H+ (R05688, EC 1.1.1.267). Catalysed by 1-deoxy-D-xylulose-5-phosphate reductoisomerase: I6G47_31365.
3. 2-C-Methyl-D-erythritol 4-phosphate <=> 4-(Cytidine 5'-diphospho)-2-C-methyl-D-erythritol. 2-C-Methyl-D-erythritol 4-phosphate + CTP <=> 4-(Cytidine 5'-diphospho)-2-C-methyl-D-erythritol + Diphosphate (R05633, EC 2.7.7.60). Catalysed by 2-C-methyl-D-erythritol 4-phosphate cytidylyltransferase: I6G47_09930.
4. 4-(Cytidine 5'-diphospho)-2-C-methyl-D-erythritol <=> 2-Phospho-4-(cytidine 5'-diphospho)-2-C-methyl-D-erythritol. 4-(Cytidine 5'-diphospho)-2-C-methyl-D-erythritol + ATP <=> 2-Phospho-4-(cytidine 5'-diphospho)-2-C-methyl-D-erythritol + ADP (R05634, EC 2.7.1.148). Catalysed by 4-diphosphocytidyl-2-C-methyl-D-erythritol kinase: ispE (I6G47_28575).
5. 2-Phospho-4-(cytidine 5'-diphospho)-2-C-methyl-D-erythritol <=> 2-C-Methyl-D-erythritol 2,4-cyclodiphosphate. 2-Phospho-4-(cytidine 5'-diphospho)-2-C-methyl-D-erythritol <=> 2-C-Methyl-D-erythritol 2,4-cyclodiphosphate + CMP (R05637, EC 4.6.1.12). Catalysed by 2-C-methyl-D-erythritol 2,4-cyclodiphosphate synthase: I6G47_09925.
6. 2-C-Methyl-D-erythritol 2,4-cyclodiphosphate <=> 1-Hydroxy-2-methyl-2-butenyl 4-diphosphate. 2-C-Methyl-D-erythritol 2,4-cyclodiphosphate + 2 Reduced ferredoxin <=> 1-Hydroxy-2-methyl-2-butenyl 4-diphosphate + H2O + 2 Oxidized ferredoxin (R08689, EC 1.17.7.1). Catalysed by (E)-4-hydroxy-3-methylbut-2-enyl-diphosphate synthase: ispG (I6G47_30940). Alternatively: 1-Hydroxy-2-methyl-2-butenyl 4-diphosphate + H2O + Oxidized flavodoxin <=> 2-C-Methyl-D-erythritol 2,4-cyclodiphosphate + Reduced flavodoxin (R10859, EC 1.17.7.3). Catalysed by (E)-4-hydroxy-3-methylbut-2-enyl-diphosphate synthase: ispG.
7. 1-Hydroxy-2-methyl-2-butenyl 4-diphosphate <=> Isopentenyl diphosphate. 1-Hydroxy-2-methyl-2-butenyl 4-diphosphate + 2 Reduced ferredoxin + 2 H+ <=> Isopentenyl diphosphate + 2 Oxidized ferredoxin + H2O (R05884, EC 1.17.7.4). Catalysed by 4-hydroxy-3-methylbut-2-en-1-yl diphosphate reductase: ispH (I6G47_14760).
8. Isopentenyl diphosphate <=> Dimethylallyl diphosphate. Reaction R01123. No gene is listed for this step.

Reaction sequence 16
1. L-Aspartate <=> 4-Phospho-L-aspartate. Reaction R00480 (I6G47_11655), as in step 1 of reaction sequence 8.
2. 4-Phospho-L-aspartate <=> L-Aspartate 4-semialdehyde. Reaction R02291 (asd), as in step 2 of reaction sequence 8.
3. L-Aspartate 4-semialdehyde <=> (2S,4S)-4-Hydroxy-2,3,4,5-tetrahydrodipicolinate. L-Aspartate 4-semialdehyde + Pyruvate <=> (2S,4S)-4-Hydroxy-2,3,4,5-tetrahydrodipicolinate + H2O (R10147, EC 4.3.3.7). Catalysed by 4-hydroxy-tetrahydrodipicolinate synthase: dapA (I6G47_29955), I6G47_30590.

The pathway described above: Biosynthesis of secondary metabolites - Delftia lacustris
KEGG pathway dla01110
Class: Pathway map
